L-arabinose degradation I in an organism or community that the file does not name
Subsystem of filtered-Reactions.tbl (DriesClose/Validation-PaRMMoSaHN), a genome-scale metabolic model of an organism or community that the file does not name. It holds 4 reactions and 4 genes.

reaction | equation | compartment | EC | gene rule | PMID
L-Arabinose aldose-ketose-isomerase | L-Arabinose <-> L-Ribulose | cytosol | 5.3.1.4 | EGBHEG_09035 | -
L-Arabinose aldose-ketose-isomerase | beta-L-Arabinose <-> L-Ribulose | cytosol | 5.3.1.4 | EGBHEG_09035 | -
L-Arabinose aldose-ketose-isomerase | alpha-L-Arabinose <-> L-Ribulose | cytosol | 5.3.1.4 | EGBHEG_09035 | -
L-ribulose-5-phosphate 4-epimerase | L-ribulose-5-phosphate <-> D-Xylulose5-phosphate | cytosol | 5.1.3.4 | EGBHEG_09045 or EGBHEG_09650 or EGBHEG_25685 | -